One subsystem of STM_v1_0 (opencobra/m_model_collection), a genome-scale metabolic model of Salmonella enterica subsp. enterica serovar Typhimurium str. LT2: 5 reactions and 6 genes.
The model file names no subsystems; reactions are grouped by the subsystem or pathway that their identifiers have in BiGG, VMH, KEGG or MetaCyc, so a group may be only a fragment of its pathway.

reaction | equation | compartment | EC | gene rule | PMID
glutaminase | L-Glutamine + H2O → L-Glutamate + Ammonium | periplasm | 1.4.1.13, 1.4.7.1, 3.5.1.2 | ansB [STM3106] | -
glutamine synthetase | L-Glutamate + ATP + Ammonium → Phosphate + L-Glutamine + H + ADP | cytosol | 6.3.1.2 | glnA [STM4007] | -
glutaminase | H2O + L-Glutamine → L-Glutamate + Ammonium | cytosol | 1.4.1.13, 1.4.7.1, 3.5.1.2 | yneH [STM1525] | -
glutamate dehydrogenase NADP | H2O + L-Glutamate + Nicotinamide-adenine-dinucleotide-phosphate ⇌ Nicotinamide-adenine-dinucleotide-phosphate--reduced + H + 2-Oxoglutarate + Ammonium | cytosol | 1.4.1.13, 1.4.1.3, 1.4.1.4 | gdhA [STM1299] | -
glutamate synthase NADPH | L-Glutamine + 2-Oxoglutarate + H + Nicotinamide-adenine-dinucleotide-phosphate--reduced → 2 L-Glutamate + Nicotinamide-adenine-dinucleotide-phosphate | cytosol | 1.4.1.13 | gltB [STM3330] and gltD [STM3331] | -

Genes: glnA, gdhA, yneH, ansB, gltB, gltD

Subsystem: Glutamate metabolism